Path2Models BMID000000140510: Ascorbate and aldarate metabolism
Organism: Sulfobacillus acidophilus (strain TPY)
5 reactions and 5 genes.
The model assigns no subsystems; reactions are grouped by the KEGG pathway of their KEGG reaction, so a group may be only a fragment of its pathway. Arrows are two-way because the pipeline did not curate directions.

- D-xylulose 5-phosphate(2-) <=> L-ribulose 5-phosphate(2-) in the intracellular. L-ribulose-5-phosphate 4-epimerase (EC 5.1.3.4), encoded by TPY_1911 or MetaCyc_GH78_1908_MONOMER.
- H2O + NADP(+) + 2,5-dioxopentanoate <=> 2 H(+) + 2-oxoglutarate + NADPH in the intracellular. 2,5-dioxopentanoate:NADP+ 5-oxidoreductase (EC 1.2.1.-, 1.2.1.26, 1.2.1.3), encoded by TPY_1318 or TPY_1860.
- 3 H(+) + NADH(2-) + D-glucarate <=> D-glucurono-6,3-lactone + 2 H2O + NAD(+) in the intracellular. D-Glucuronolactone:NAD+ oxidoreductase (EC 1.2.1.3), encoded by TPY_1318 or TPY_1860.
- pyruvate + 2-hydroxy-3-oxopropanoate <=> 5-dehydro-4-deoxy-D-glucarate(2-) in the intracellular. 5-Dehydro-4-deoxy-D-glucarate tartronate-semialdehyde-lyase (EC 4.1.2.20), no gene assigned.
- H2O + 5-dehydro-4-deoxy-D-glucarate(2-) <=> D-galactarate in the intracellular. galactarate hydro-lyase (5-dehydro-4-deoxy-D-glucarate-forming) (EC 4.2.1.42), encoded by MetaCyc_GH78_1959_MONOMER.

Genes: TPY_1911, MetaCyc_GH78_1908_MONOMER, TPY_1318, TPY_1860, MetaCyc_GH78_1959_MONOMER